1114_or_mb1_mdr_rdr_dp_mb2_lib_bz_fix (JorgeAEP/JorgeEspejel_MasterThesis): Glycerolipid metabolism
Organism: an organism or community that the file does not name
3 reactions and 8 genes.
The model file names no subsystems; reactions are grouped by the subsystem or pathway that their identifiers have in BiGG, VMH, KEGG or MetaCyc, so a group may be only a fragment of its pathway.

1. Alcohol dehydrogenase  glycerol  NADP (ALCD19y), EC 1.1.1.2, 1.1.1.21, 1.1.1.372, 1.1.1.72
   D-Glyceraldehyde + H+ + NADPH <-> Glycerol + NADP+  (cytosol)
   Genes: OCMEHE_01519 or OCMEHE_02876
   Rhea 23592, 23593; KEGG R01041; MetaNetX MNXR95711

2. Dihydroxyacetone kinase (DHAK), EC 2.7.1.29
   ATP + Dihydroxyacetone -> ADP + Dihydroxyacetone phosphate + H+  (cytosol)
   Genes: OCMEHE_00415 or OCMEHE_01195
   Rhea 15773, 15774; KEGG R01011; MetaNetX MNXR97361

3. D-Glyceraldehyde dehydrogenase (GLYALDDr), EC 1.2.1.3
   D-Glyceraldehyde + H2O + NAD+ -> (R)-Glycerate + 2 H+ + NADH  (cytosol)
   Genes: OCMEHE_00396 or OCMEHE_01794 or OCMEHE_02435 or OCMEHE_03002
   Rhea 30783, 30784; KEGG R01752; MetaNetX MNXR100310

Genes: OCMEHE_01519, OCMEHE_02876, OCMEHE_00415, OCMEHE_01195, OCMEHE_00396, OCMEHE_01794, OCMEHE_02435, OCMEHE_03002